A KEGG organism pathway
Organism: Aquabacterium sp. J223 (Prokaryotes > Bacteria > Betaproteobacteria > Aquabacterium)
Derived from the reference map by orthology, which does not show that the pathway is active here.
Only part of this genome's gene assignments is listed here.

## Reaction sequence 1
Step 1: Oxaloacetate + Acetyl-CoA <=> Citrate. Citrate + CoA <=> Acetyl-CoA + H2O + Oxaloacetate (R00351, EC 2.3.3.5). Catalysed by 2-methylcitrate synthase: prpC (LRS07_20055).
Step 2: Citrate <=> Isocitrate. Citrate <=> cis-Aconitate + H2O (R01325, EC 4.2.1.3). Catalysed by aconitate hydratase 2 / 2-methylisocitrate dehydratase: acnB (LRS07_15310). Then: Isocitrate <=> cis-Aconitate + H2O (R01900, EC 4.2.1.3). Catalysed by aconitate hydratase 2 / 2-methylisocitrate dehydratase: acnB. Alternatively: Citrate <=> Isocitrate (R01324, EC 4.2.1.3). Catalysed by aconitate hydratase 2 / 2-methylisocitrate dehydratase: acnB.
Step 3: Isocitrate <=> 2-Oxoglutarate. Isocitrate + NADP+ <=> Oxalosuccinate + NADPH + H+ (R01899, EC 1.1.1.42). Catalysed by isocitrate dehydrogenase: icd (LRS07_15440). Then: Oxalosuccinate <=> 2-Oxoglutarate + CO2 (R00268, EC 1.1.1.42). Catalysed by isocitrate dehydrogenase: icd. Alternatively: Isocitrate + NADP+ <=> 2-Oxoglutarate + CO2 + NADPH + H+ (R00267, EC 1.1.1.42). Catalysed by isocitrate dehydrogenase: icd.

## Reaction sequence 2
Step 1: L-Proline <=> (S)-1-Pyrroline-5-carboxylate. L-Proline + Quinone <=> (S)-1-Pyrroline-5-carboxylate + Hydroquinone (R01253, EC 1.5.5.2). Catalysed by RHH-type transcriptional regulator, proline utilization regulon repressor / proline dehydrogenase / delta 1-pyrroline-5-carboxylate dehydrogenase: putA (LRS07_09590).
Step 2: (S)-1-Pyrroline-5-carboxylate <=> L-Glutamate 5-semialdehyde. L-Glutamate 5-semialdehyde <=> (S)-1-Pyrroline-5-carboxylate + H2O (R03314). Non-enzymatic.
Step 3: L-Glutamate 5-semialdehyde <=> L-Glutamate. L-Glutamate 5-semialdehyde + NADP+ + H2O <=> L-Glutamate + NADPH + H+ (R13148, EC 1.2.1.88). Catalysed by RHH-type transcriptional regulator, proline utilization regulon repressor / proline dehydrogenase / delta 1-pyrroline-5-carboxylate dehydrogenase: putA.

## Reaction sequence 3 (genes listed for only part of it)
Step 1: ADP <=> dADP. Reaction R02017.
Step 2: dADP <=> dATP. ATP + dADP <=> ADP + dATP (R01137, EC 2.7.4.6). Catalysed by nucleoside-diphosphate kinase: ndk (LRS07_07105).
Step 3: New starting compound: GDP <=> dGDP. Reaction R02019.
Step 4: dGDP <=> dGTP. ATP + dGDP <=> ADP + dGTP (R01857, EC 2.7.4.6). Catalysed by nucleoside-diphosphate kinase: ndk.
Step 5: New starting compound: CDP <=> dCDP. Reaction R02024.
Step 6: dCDP <=> dCTP. ATP + dCDP <=> ADP + dCTP (R02326, EC 2.7.4.6). Catalysed by nucleoside-diphosphate kinase: ndk.
Step 7: New starting compound: UDP <=> dUDP. Reaction R02018.
Step 8: dUDP <=> dUTP. ATP + dUDP <=> ADP + dUTP (R02331, EC 2.7.4.6). Catalysed by nucleoside-diphosphate kinase: ndk.

## Reaction sequence 4 (genes listed for only part of it)
Step 1: IMP <=> Xanthosine 5'-phosphate. Reaction R01130.
Step 2: Xanthosine 5'-phosphate <=> GMP. ATP + Xanthosine 5'-phosphate + Ammonia <=> AMP + Diphosphate + GMP (R01230, EC 6.3.5.2). Catalysed by GMP synthase (glutamine-hydrolysing): guaA (LRS07_11480). Alternatively: ATP + Xanthosine 5'-phosphate + L-Glutamine + H2O <=> AMP + Diphosphate + GMP + L-Glutamate (R01231, EC 6.3.5.2). Catalysed by GMP synthase (glutamine-hydrolysing): guaA.
Step 3: GMP <=> GDP. Reaction R00332.
Step 4: GDP <=> GTP. ATP + GDP <=> ADP + GTP (R00330, EC 2.7.4.6). Catalysed by nucleoside-diphosphate kinase: ndk.

## Reaction sequence 5 (genes listed for only part of it)
Step 1: UMP <=> UDP. ATP + UMP <=> ADP + UDP (R00158, EC 2.7.4.22). Catalysed by uridylate kinase: pyrH (LRS07_07215).
Step 2: UDP <=> UTP. ATP + UDP <=> ADP + UTP (R00156, EC 2.7.4.6). Catalysed by nucleoside-diphosphate kinase: ndk.
Step 3: UTP <=> CTP. Reaction R00571 or R00573.
Step 4: CTP <=> CDP. ATP + CDP <=> ADP + CTP (R00570, EC 2.7.4.6). Catalysed by nucleoside-diphosphate kinase: ndk.

## Reaction sequence 6 (genes listed for only part of it)
Step 1: Glycine + Lipoylprotein <=> [Protein]-S8-aminomethyldihydrolipoyllysine + CO2. Reaction R03425.
Step 2: [Protein]-S8-aminomethyldihydrolipoyllysine + Tetrahydrofolate <=> Dihydrolipoylprotein + 5,10-Methylenetetrahydrofolate + Ammonia (R04125, EC 2.1.2.10). Catalysed by glycine cleavage system T protein (aminomethyltransferase): gcvT (LRS07_07345).
Step 3: Dihydrolipoylprotein <=> Lipoylprotein. Dihydrolipoylprotein + NAD+ <=> Lipoylprotein + NADH + H+ (R03815, EC 1.8.1.4). Catalysed by dihydrolipoyl dehydrogenase: lpdA (LRS07_09500).
Step 4: From the substrate of step 2: Glycine + Tetrahydrofolate <=> Ammonia + 5,10-Methylenetetrahydrofolate. Glycine + Tetrahydrofolate + NAD+ <=> 5,10-Methylenetetrahydrofolate + Ammonia + CO2 + NADH + H+ (R01221, EC 1.4.1.27). Catalysed by dihydrolipoyl dehydrogenase: lpdA; glycine cleavage system T protein (aminomethyltransferase): gcvT.

## Reaction sequence 7 (genes listed for only part of it)
Step 1: L-Methionine <=> S-Adenosyl-L-methionine. Orthophosphate + Diphosphate + S-Adenosyl-L-methionine <=> ATP + L-Methionine + H2O (R00177, EC 2.5.1.6). Catalysed by S-adenosylmethionine synthetase: metK (LRS07_03965).
Step 2: S-Adenosyl-L-methionine <=> S-Adenosyl-L-homocysteine. Reaction R04858.
Step 3: S-Adenosyl-L-homocysteine <=> L-Homocysteine. S-Adenosyl-L-homocysteine + H2O <=> Adenosine + L-Homocysteine (R00192, EC 3.13.2.1). Catalysed by adenosylhomocysteinase: ahcY (LRS07_03955).
Step 4: L-Serine + L-Homocysteine <=> L-Cystathionine. Reaction R01290.

## Further reactions
* Acetyl-[acyl-carrier protein] + Malonyl-[acyl-carrier protein] <=> Acetoacetyl-[acp]. Acetyl-[acyl-carrier protein] + Malonyl-[acyl-carrier protein] <=> Acetoacetyl-[acp] + CO2 + Acyl-carrier protein (R04355, EC 2.3.1.179). Catalysed by 3-oxoacyl-[acyl-carrier-protein] synthase II: fabF (LRS07_05785).
* Butyryl-[acp] + Malonyl-[acyl-carrier protein] <=> 3-Oxohexanoyl-[acp]. Butyryl-[acp] + Malonyl-[acyl-carrier protein] <=> 3-Oxohexanoyl-[acp] + CO2 + Acyl-carrier protein (R04952, EC 2.3.1.179). Catalysed by 3-oxoacyl-[acyl-carrier-protein] synthase II: fabF.
* Hexanoyl-[acp] + Malonyl-[acyl-carrier protein] <=> 3-Oxooctanoyl-[acp]. Hexanoyl-[acp] + Malonyl-[acyl-carrier protein] <=> 3-Oxooctanoyl-[acp] + CO2 + Acyl-carrier protein (R04957, EC 2.3.1.179). Catalysed by 3-oxoacyl-[acyl-carrier-protein] synthase II: fabF.
* Octanoyl-[acp] + Malonyl-[acyl-carrier protein] <=> 3-Oxodecanoyl-[acp]. Octanoyl-[acp] + Malonyl-[acyl-carrier protein] <=> 3-Oxodecanoyl-[acp] + CO2 + Acyl-carrier protein (R04960, EC 2.3.1.179). Catalysed by 3-oxoacyl-[acyl-carrier-protein] synthase II: fabF.
* Decanoyl-[acp] + Malonyl-[acyl-carrier protein] <=> 3-Oxododecanoyl-[acp]. Decanoyl-[acp] + Malonyl-[acyl-carrier protein] <=> 3-Oxododecanoyl-[acp] + CO2 + Acyl-carrier protein (R04963, EC 2.3.1.179). Catalysed by 3-oxoacyl-[acyl-carrier-protein] synthase II: fabF.
* Dodecanoyl-[acyl-carrier protein] + Malonyl-[acyl-carrier protein] <=> 3-Oxotetradecanoyl-[acp]. Dodecanoyl-[acyl-carrier protein] + Malonyl-[acyl-carrier protein] <=> 3-Oxotetradecanoyl-[acp] + CO2 + Acyl-carrier protein (R04726, EC 2.3.1.179). Catalysed by 3-oxoacyl-[acyl-carrier-protein] synthase II: fabF.
* Tetradecanoyl-[acp] + Malonyl-[acyl-carrier protein] <=> 3-Oxohexadecanoyl-[acp]. Tetradecanoyl-[acp] + Malonyl-[acyl-carrier protein] <=> 3-Oxohexadecanoyl-[acp] + CO2 + Acyl-carrier protein (R04968, EC 2.3.1.179). Catalysed by 3-oxoacyl-[acyl-carrier-protein] synthase II: fabF.
* Acetyl-CoA <=> Malonyl-CoA. ATP + Acetyl-CoA + HCO3- <=> ADP + Orthophosphate + Malonyl-CoA (R00742, EC 6.4.1.2). Catalysed by acetyl-CoA carboxylase, biotin carboxylase subunit: accC (LRS07_21430); acetyl-CoA carboxylase carboxyl transferase subunit beta: accD (LRS07_15195).
* Succinate <=> Succinyl-CoA. ATP + Succinate + CoA <=> ADP + Orthophosphate + Succinyl-CoA (R00405, EC 6.2.1.5). Catalysed by succinyl-CoA synthetase beta subunit: sucC (LRS07_02810).
* 3-Phospho-D-glyceroyl phosphate <=> D-Glyceraldehyde 3-phosphate. D-Glyceraldehyde 3-phosphate + Orthophosphate + NAD+ <=> 3-Phospho-D-glyceroyl phosphate + NADH + H+ (R01061, EC 1.2.1.12). Catalysed by glyceraldehyde 3-phosphate dehydrogenase (phosphorylating): gap (LRS07_00730).
* 5'-Phosphoribosyl-N-formylglycinamide <=> 2-(Formamido)-N1-(5'-phosphoribosyl)acetamidine. ATP + 5'-Phosphoribosyl-N-formylglycinamide + L-Glutamine + H2O <=> ADP + Orthophosphate + 2-(Formamido)-N1-(5'-phosphoribosyl)acetamidine + L-Glutamate (R04463, EC 6.3.5.3). Catalysed by phosphoribosylformylglycinamidine synthase: purL (LRS07_10260).
* Pyruvate <=> (S)-2-Acetolactate. (S)-2-Acetolactate + CO2 <=> 2 Pyruvate (R00226, EC 2.2.1.6). Catalysed by acetolactate synthase I/III small subunit: ilvN (LRS07_09355).
* 2-Oxobutanoate <=> (S)-2-Aceto-2-hydroxybutanoate. Pyruvate + 2-Oxobutanoate <=> (S)-2-Aceto-2-hydroxybutanoate + CO2 (R08648, EC 2.2.1.6). Catalysed by acetolactate synthase I/III small subunit: ilvN.
* 3-Phospho-D-glycerate <=> 2-Phospho-D-glycerate. 2-Phospho-D-glycerate <=> 3-Phospho-D-glycerate (R01518, EC 5.4.2.11). Catalysed by 2,3-bisphosphoglycerate-dependent phosphoglycerate mutase: gpmA (LRS07_21270).
* Phosphoenolpyruvate <=> Pyruvate. ATP + Pyruvate <=> ADP + Phosphoenolpyruvate (R00200, EC 2.7.1.40). Catalysed by pyruvate kinase: pyk (LRS07_03690).
* 3-(Imidazol-4-yl)-2-oxopropyl phosphate <=> L-Histidinol phosphate. L-Histidinol phosphate + 2-Oxoglutarate <=> 3-(Imidazol-4-yl)-2-oxopropyl phosphate + L-Glutamate (R03243, EC 2.6.1.9). Catalysed by histidinol-phosphate aminotransferase: hisC (LRS07_04525).
* L-Histidinol <=> L-Histidinal. L-Histidinol + NAD+ <=> L-Histidinal + NADH + H+ (R03012, EC 1.1.1.23). Catalysed by histidinol dehydrogenase: hisD (LRS07_04510).
* L-Histidinal <=> L-Histidine. L-Histidinal + H2O + NAD+ <=> L-Histidine + NADH + H+ (R01163, EC 1.1.1.23). Catalysed by histidinol dehydrogenase: hisD.
* L-Glutamyl-tRNA(Glu) <=> (S)-4-Amino-5-oxopentanoate. L-Glutamyl-tRNA(Glu) + NADPH + H+ <=> (S)-4-Amino-5-oxopentanoate + tRNA(Glu) + NADP+ (R04109, EC 1.2.1.70). Catalysed by glutamyl-tRNA reductase: hemA (LRS07_21610).
* Malonyl-[acp] methyl ester <=> 3-Ketoglutaryl-[acp] methyl ester. Malonyl-[acp] methyl ester + Malonyl-[acyl-carrier protein] <=> 3-Ketoglutaryl-[acp] methyl ester + CO2 + Acyl-carrier protein (R10115, EC 2.3.1.179). Catalysed by 3-oxoacyl-[acyl-carrier-protein] synthase II: fabF.
* Glutaryl-[acp] methyl ester <=> 3-Ketopimeloyl-[acp] methyl ester. Glutaryl-[acp] methyl ester + Malonyl-[acyl-carrier protein] <=> 3-Ketopimeloyl-[acp] methyl ester + CO2 + Acyl-carrier protein (R10119, EC 2.3.1.179). Catalysed by 3-oxoacyl-[acyl-carrier-protein] synthase II: fabF.
* GTP <=> 2,5-Diamino-6-(5-phospho-D-ribosylamino)pyrimidin-4(3H)-one. GTP + 4 H2O <=> Formate + 2,5-Diamino-6-(5-phospho-D-ribosylamino)pyrimidin-4(3H)-one + 2 Orthophosphate (R00425, EC 3.5.4.25). Catalysed by 3,4-dihydroxy 2-butanone 4-phosphate synthase / GTP cyclohydrolase II: ribB (LRS07_15055).
* D-Ribulose 5-phosphate <=> L-3,4-Dihydroxybutan-2-one 4-phosphate. D-Ribulose 5-phosphate <=> L-3,4-Dihydroxybutan-2-one 4-phosphate + Formate (R07281, EC 4.1.99.12). Catalysed by 3,4-dihydroxy 2-butanone 4-phosphate synthase / GTP cyclohydrolase II: ribB.
* Thiamin monophosphate <=> Thiamin diphosphate. ATP + Thiamin monophosphate <=> ADP + Thiamin diphosphate (R00617, EC 2.7.4.16). Catalysed by thiamine-monophosphate kinase: thiL (LRS07_01405).
* 2,3,4,5-Tetrahydrodipicolinate <=> N-Succinyl-2-L-amino-6-oxoheptanedioate. Succinyl-CoA + 2,3,4,5-Tetrahydrodipicolinate + H2O <=> CoA + N-Succinyl-2-L-amino-6-oxoheptanedioate (R04365, EC 2.3.1.117). Catalysed by 2,3,4,5-tetrahydropyridine-2,6-dicarboxylate N-succinyltransferase: dapD (LRS07_08160).
* Deamino-NAD+ <=> NAD+. ATP + Deamino-NAD+ + L-Glutamine + H2O <=> AMP + Diphosphate + NAD+ + L-Glutamate (R00257, EC 6.3.5.1). Catalysed by NAD+ synthase (glutamine-hydrolysing): LRS07_10995.
* Oxaloacetate + Propanoyl-CoA <=> 2-Methylcitrate. 2-Methylcitrate + CoA <=> Propanoyl-CoA + Oxaloacetate + H2O (R00931, EC 2.3.3.5). Catalysed by 2-methylcitrate synthase: prpC.
* 2-Methyl-trans-aconitate <=> (Z)-But-2-ene-1,2,3-tricarboxylate (R11264, EC 5.3.3.-). Catalysed by 2-methylaconitate isomerase: prpF (LRS07_20065).
* (Z)-But-2-ene-1,2,3-tricarboxylate <=> (2S,3R)-3-Hydroxybutane-1,2,3-tricarboxylate. (2S,3R)-3-Hydroxybutane-1,2,3-tricarboxylate <=> (Z)-But-2-ene-1,2,3-tricarboxylate + H2O (R04425, EC 4.2.1.99). Catalysed by aconitate hydratase 2 / 2-methylisocitrate dehydratase: acnB.
* (2S,3R)-3-Hydroxybutane-1,2,3-tricarboxylate <=> Succinate. (2S,3R)-3-Hydroxybutane-1,2,3-tricarboxylate <=> Pyruvate + Succinate (R00409, EC 4.1.3.30). Catalysed by isocitrate/methylisocitrate lyase: aceA (LRS07_13280); methylisocitrate lyase: prpB (LRS07_20050).
* Enzyme N6-(dihydrolipoyl)lysine <=> Enzyme N6-(lipoyl)lysine. Enzyme N6-(dihydrolipoyl)lysine + NAD+ <=> Enzyme N6-(lipoyl)lysine + NADH + H+ (R07618, EC 1.8.1.4). Catalysed by dihydrolipoyl dehydrogenase: lpdA.
* 3-Methylglutaconyl-CoA <=> (S)-3-Hydroxy-3-methylglutaryl-CoA. (S)-3-Hydroxy-3-methylglutaryl-CoA <=> 3-Methylglutaconyl-CoA + H2O (R02085, EC 4.2.1.18). Catalysed by methylglutaconyl-CoA hydratase: LRS07_17005.
* N-Acetyl-L-glutamate <=> N-Acetyl-L-glutamate 5-phosphate. ATP + N-Acetyl-L-glutamate <=> ADP + N-Acetyl-L-glutamate 5-phosphate (R02649, EC 2.7.2.8). Catalysed by acetylglutamate kinase: argB (LRS07_05895).
* L-Citrulline + L-Aspartate <=> N-(L-Arginino)succinate. ATP + L-Citrulline + L-Aspartate <=> AMP + Diphosphate + N-(L-Arginino)succinate (R01954, EC 6.3.4.5). Catalysed by argininosuccinate synthase: argG (LRS07_12175).
* Anthraniloyl-CoA <=> 2-Methylquinolin-4-ol. Anthraniloyl-CoA + 2 Malonyl-CoA <=> 2-Methylquinolin-4-ol + 3 CO2 + 3 CoA (R12049, EC 2.3.1.-). Catalysed by acyl carrier protein: acpP (LRS07_05780).
* Hypoxanthine <=> Xanthine. Hypoxanthine + NAD+ + H2O <=> Xanthine + NADH + H+ (R01768, EC 1.17.1.4). Catalysed by xanthine dehydrogenase YagT iron-sulfur-binding subunit: paoA (LRS07_15750).
* Xanthine <=> Urate. Xanthine + NAD+ + H2O <=> Urate + NADH + H+ (R02103, EC 1.17.1.4). Catalysed by xanthine dehydrogenase YagT iron-sulfur-binding subunit: paoA.
* Orotate + 5-Phospho-alpha-D-ribose 1-diphosphate <=> Orotidine 5'-phosphate. Orotidine 5'-phosphate + Diphosphate <=> Orotate + 5-Phospho-alpha-D-ribose 1-diphosphate (R01870, EC 2.4.2.10). Catalysed by orotate phosphoribosyltransferase: pyrE (LRS07_02740).
* Isocitrate <=> Glyoxylate. Isocitrate <=> Succinate + Glyoxylate (R00479, EC 4.1.3.1). Catalysed by isocitrate/methylisocitrate lyase: aceA.
* L-Threonine <=> 2-Oxobutanoate. L-Threonine <=> 2-Oxobutanoate + Ammonia (R00996, EC 4.3.1.19). Catalysed by threonine dehydratase: ilvA (LRS07_04230).
* dTMP <=> dTDP. ATP + dTMP <=> ADP + dTDP (R02094, EC 2.7.4.9). Catalysed by dTMP kinase: tmk (LRS07_13245).
* dTDP <=> dTTP. ATP + dTDP <=> ADP + dTTP (R02093, EC 2.7.4.6). Catalysed by nucleoside-diphosphate kinase: ndk.
* alpha-D-Glucosamine 1-phosphate <=> N-Acetyl-alpha-D-glucosamine 1-phosphate. Acetyl-CoA + alpha-D-Glucosamine 1-phosphate <=> CoA + N-Acetyl-alpha-D-glucosamine 1-phosphate (R05332, EC 2.3.1.157). Catalysed by bifunctional UDP-N-acetylglucosamine pyrophosphorylase / glucosamine-1-phosphate N-acetyltransferase: glmU (LRS07_03755).
* N-Acetyl-alpha-D-glucosamine 1-phosphate <=> UDP-N-acetyl-alpha-D-glucosamine. UTP + N-Acetyl-alpha-D-glucosamine 1-phosphate <=> Diphosphate + UDP-N-acetyl-alpha-D-glucosamine (R00416, EC 2.7.7.23). Catalysed by bifunctional UDP-N-acetylglucosamine pyrophosphorylase / glucosamine-1-phosphate N-acetyltransferase: glmU.
* L-Tyrosine <=> 3-(4-Hydroxyphenyl)pyruvate. L-Tyrosine + 2-Oxoglutarate <=> 3-(4-Hydroxyphenyl)pyruvate + L-Glutamate (R00734, EC 2.6.1.9). Catalysed by histidinol-phosphate aminotransferase: hisC.
* 4-Maleylacetoacetate <=> 4-Fumarylacetoacetate (R03181, EC 5.2.1.2). Catalysed by maleylacetoacetate isomerase: maiA (LRS07_10415).
* L-Serine <=> Pyruvate. L-Serine <=> Pyruvate + Ammonia (R00220, EC 4.3.1.19). Catalysed by threonine dehydratase: ilvA.
* dTDP-glucose <=> dTDP-4-oxo-6-deoxy-D-glucose. dTDP-glucose <=> dTDP-4-oxo-6-deoxy-D-glucose + H2O (R06513, EC 4.2.1.46). Catalysed by dTDP-glucose 4,6-dehydratase: rfbB (LRS07_06245).
* D-Glucose 1-phosphate <=> CDP-glucose. CTP + D-Glucose 1-phosphate <=> Diphosphate + CDP-glucose (R00956, EC 2.7.7.33). Catalysed by glucose-1-phosphate cytidylyltransferase: rfbF (LRS07_05705).
* L-Glutamate + L-Cysteine <=> gamma-L-Glutamyl-L-cysteine. ATP + L-Glutamate + L-Cysteine <=> ADP + Orthophosphate + gamma-L-Glutamyl-L-cysteine (R00894, EC 6.3.2.2). Catalysed by glutamate---cysteine ligase: gshA (LRS07_03030).
* GDP-mannose <=> GDP-4-dehydro-6-deoxy-D-mannose. GDP-mannose <=> GDP-4-dehydro-6-deoxy-D-mannose + H2O (R00888, EC 4.2.1.47). Catalysed by GDPmannose 4,6-dehydratase: gmd (LRS07_05635).
* ADP <=> ATP. ATP + NDP <=> ADP + Nucleoside triphosphate (R00331, EC 2.7.4.6). Catalysed by nucleoside-diphosphate kinase: ndk.
* D-erythro-3-Methylmalate <=> 2-Oxobutanoate. 2-Oxobutanoate + CO2 + NADH + H+ <=> D-erythro-3-Methylmalate + NAD+ (R00994, EC 1.1.1.85). Catalysed by 3-isopropylmalate dehydrogenase: leuB (LRS07_15235).
* UDP-alpha-D-galactose <=> UDP-glucose. UDP-glucose <=> UDP-alpha-D-galactose (R00291, EC 5.1.3.2). Catalysed by UDP-glucose 4-epimerase: galE (LRS07_06165).
* Phenylpyruvate <=> L-Phenylalanine. L-Phenylalanine + 2-Oxoglutarate <=> Phenylpyruvate + L-Glutamate (R00694, EC 2.6.1.9). Catalysed by histidinol-phosphate aminotransferase: hisC.
* (2R,3S)-3-Isopropylmalate <=> (2S)-2-Isopropyl-3-oxosuccinate. (2R,3S)-3-Isopropylmalate + NAD+ <=> (2S)-2-Isopropyl-3-oxosuccinate + NADH + H+ (R04426, EC 1.1.1.85). Catalysed by 3-isopropylmalate dehydrogenase: leuB.
* O-Acetyl-L-serine + Hydrogen sulfide <=> L-Cysteine. O-Acetyl-L-serine + Hydrogen sulfide <=> L-Cysteine + Acetate (R00897, EC 2.5.1.47). Catalysed by cysteine synthase: cysK (LRS07_05550).
* Ubiquinone + NADH + H+ => Ubiquinol + NAD+. Ubiquinone + NADH + H+ + 4 H+ <=> Ubiquinol + NAD+ + 4 H+ (R11945, EC 7.1.1.2). Catalysed by NADH-quinone oxidoreductase subunit F: nuoF (LRS07_12490); NADH-quinone oxidoreductase subunit H: nuoH (LRS07_12500); NADH-quinone oxidoreductase subunit I: nuoI (LRS07_12505); NADH-quinone oxidoreductase subunit K: nuoK (LRS07_12515).
* 2-Oxoadipate <=> Glutaryl-CoA. 2-Oxoadipate + CoA + NAD+ <=> Glutaryl-CoA + CO2 + NADH + H+ (R01933, EC 1.2.1.-). Catalysed by dihydrolipoyl dehydrogenase: lpdA.
* Malonyl-[acyl-carrier protein] + Hexadecanoyl-[acp] <=> 3-Oxostearoyl-[acp]. Hexadecanoyl-[acp] + Malonyl-[acyl-carrier protein] <=> 3-Oxostearoyl-[acp] + Acyl-carrier protein + CO2 (R07762, EC 2.3.1.179). Catalysed by 3-oxoacyl-[acyl-carrier-protein] synthase II: fabF.
* Poly-beta-hydroxybutyrate <=> (R)-3-((R)-3-Hydroxybutanoyloxy)butanoate. Poly-beta-hydroxybutyrate + H2O <=> Poly[(R)-3-hydroxybutanoate]x + (R)-3-((R)-3-Hydroxybutanoyloxy)butanoate (R05118, EC 3.1.1.75). Catalysed by poly(3-hydroxybutyrate) depolymerase: phaZ (LRS07_10645).
* L-Glutamate <=> (S)-1-Pyrroline-5-carboxylate. (S)-1-Pyrroline-5-carboxylate + NAD+ + 2 H2O <=> L-Glutamate + NADH + H+ (R00707, EC 1.2.1.88). Catalysed by RHH-type transcriptional regulator, proline utilization regulon repressor / proline dehydrogenase / delta 1-pyrroline-5-carboxylate dehydrogenase: putA.
* L-erythro-4-Hydroxyglutamate <=> L-1-Pyrroline-3-hydroxy-5-carboxylate. L-1-Pyrroline-3-hydroxy-5-carboxylate + NAD+ + 2 H2O <=> L-erythro-4-Hydroxyglutamate + NADH + H+ (R04444, EC 1.2.1.88). Catalysed by RHH-type transcriptional regulator, proline utilization regulon repressor / proline dehydrogenase / delta 1-pyrroline-5-carboxylate dehydrogenase: putA.
* L-erythro-4-Hydroxyglutamate <=> L-1-Pyrroline-3-hydroxy-5-carboxylate. L-1-Pyrroline-3-hydroxy-5-carboxylate + NADP+ + 2 H2O <=> L-erythro-4-Hydroxyglutamate + NADPH + H+ (R04445, EC 1.2.1.88). Catalysed by RHH-type transcriptional regulator, proline utilization regulon repressor / proline dehydrogenase / delta 1-pyrroline-5-carboxylate dehydrogenase: putA.
* L-erythro-4-Hydroxyglutamate <=> L-4-Hydroxyglutamate semialdehyde. L-erythro-4-Hydroxyglutamate + NADH + H+ <=> L-4-Hydroxyglutamate semialdehyde + NAD+ + H2O (R05051, EC 1.2.1.88). Catalysed by RHH-type transcriptional regulator, proline utilization regulon repressor / proline dehydrogenase / delta 1-pyrroline-5-carboxylate dehydrogenase: putA.
* Pyruvate <=> Acetyl-CoA. Pyruvate + CoA + NAD+ <=> Acetyl-CoA + CO2 + NADH + H+ (R00209, EC 1.2.1.104). Catalysed by dihydrolipoyl dehydrogenase: lpdA.
* Phosphoenolpyruvate <=> Pyruvate. Nucleoside triphosphate + Pyruvate <=> NDP + Phosphoenolpyruvate (R02320, EC 2.7.1.40). Catalysed by pyruvate kinase: pyk.
* 2-Oxoglutarate <=> Succinyl-CoA. 2-Oxoglutarate + CoA + NAD+ <=> Succinyl-CoA + CO2 + NADH + H+ (R08549, EC 1.2.1.105). Catalysed by dihydrolipoyl dehydrogenase: lpdA.
* 2,5-Dihydroxybenzoate <=> Maleylpyruvate. 2,5-Dihydroxybenzoate + Oxygen <=> Maleylpyruvate (R02656, EC 1.13.11.4). Catalysed by gentisate 1,2-dioxygenase: gtdA (LRS07_17030), gtdA (LRS07_19450).
* Itaconate <=> Itaconyl-CoA. ATP + Itaconate + CoA <=> ADP + Orthophosphate + Itaconyl-CoA (R02404, EC 6.2.1.5). Catalysed by succinyl-CoA synthetase beta subunit: sucC.
* GDP <=> GTP. GTP + Pyruvate <=> GDP + Phosphoenolpyruvate (R00430, EC 2.7.1.40). Catalysed by pyruvate kinase: pyk.
* Tetrahydrofolate <=> 10-Formyltetrahydrofolate. 10-Formyltetrahydrofolate + H2O <=> Formate + Tetrahydrofolate (R00944, EC 3.5.1.10). Catalysed by formyltetrahydrofolate deformylase: purU (LRS07_01540).
* dATP <=> dADP. dATP + Pyruvate <=> dADP + Phosphoenolpyruvate (R01138, EC 2.7.1.40). Catalysed by pyruvate kinase: pyk.
* dCTP <=> dUTP. dCTP + H2O <=> dUTP + Ammonia (R02325, EC 3.5.4.13). Catalysed by dCTP deaminase: dcd (LRS07_19855).
* dUDP <=> dUMP. ATP + dUMP <=> ADP + dUDP (R02098, EC 2.7.4.9). Catalysed by dTMP kinase: tmk.
* dGDP <=> dGTP. dGTP + Pyruvate <=> dGDP + Phosphoenolpyruvate (R01858, EC 2.7.1.40). Catalysed by pyruvate kinase: pyk.
* O-Phospho-L-serine <=> L-Cysteine. O-Phospho-L-serine + Hydrogen sulfide <=> L-Cysteine + Orthophosphate (R07274, EC 2.5.1.47). Catalysed by cysteine synthase: cysK.
* Urea <=> HCO3-. Urea + 2 H2O <=> HCO3- + 2 Ammonia (R13420, EC 3.5.1.5). Catalysed by urease subunit alpha: ureC (LRS07_20915); urease subunit gamma: LRS07_20900.
* Formaldehyde <=> Formate. Formaldehyde + NAD+ + H2O <=> Formate + NADH + H+ (R00604, EC 1.2.1.46). Catalysed by glutathione-independent formaldehyde dehydrogenase: fdhA (LRS07_20040).
* L-Glutamate 5-semialdehyde <=> L-Glutamate. L-Glutamate 5-semialdehyde + NAD+ + H2O <=> L-Glutamate + NADH + H+ (R00245, EC 1.2.1.88). Catalysed by RHH-type transcriptional regulator, proline utilization regulon repressor / proline dehydrogenase / delta 1-pyrroline-5-carboxylate dehydrogenase: putA.
* ITP <=> IDP. ATP + IDP <=> ADP + ITP (R00722, EC 2.7.4.6). Catalysed by nucleoside-diphosphate kinase: ndk.
* (S)-2-Aminobutanoate <=> gamma-L-Glutamyl-L-2-aminobutyrate. ATP + L-Glutamate + (S)-2-Aminobutanoate <=> ADP + Orthophosphate + gamma-L-Glutamyl-L-2-aminobutyrate (R10993, EC 6.3.2.2). Catalysed by glutamate---cysteine ligase: gshA.
* Acyl-[acyl-carrier protein] + Malonyl-[acyl-carrier protein] <=> 3-Oxoacyl-[acyl-carrier protein] + CO2 + Acyl-carrier protein (R02768, EC 2.3.1.179). Catalysed by 3-oxoacyl-[acyl-carrier-protein] synthase II: fabF.

## Other genes on the map
* atpE (LRS07_01715): F-type H+-transporting ATPase subunit c [K02110]
* atpA (LRS07_01700): F-type H+/Na+-transporting ATPase subunit alpha [K02111; EC 7.1.2.2, 7.2.2.1]
* atpD (LRS07_01690): F-type H+/Na+-transporting ATPase subunit beta [K02112; EC 7.1.2.2, 7.2.2.1]
* ctaD (LRS07_21220): cytochrome c oxidase subunit I [K02274; EC 7.1.1.9]

The pathway described above: Metabolic pathways - Aquabacterium sp. J223
KEGG pathway aqj01100
Class: Pathway map

## Modules complete in this genome
* Citrate cycle, first carbon oxidation, oxaloacetate => 2-oxoglutarate (M00010)
* Cytochrome c oxidase, prokaryotes (M00155)
* F-type ATPase, prokaryotes and chloroplasts (M00157)
* Proline degradation, proline => glutamate (M00970)
